biosintesis purina A in an organism or community that the file does not name
Subsystem of p_salmonis62 (TeresaCoimbra/Biologia_Sistemas), a genome-scale metabolic model of an organism or community that the file does not name. It holds 4 reactions and 3 genes.

- H2O + AMP -> Adenosine + Phosphate + H+ in the cytoplasm. Adenosine 5'-monophosphate phosphohydrolase (EC 3.1.3.5), encoded by 0000000.0.peg.199.
- ATP + AMP -> 2 ADP in the cytoplasm. ATP:AMP phosphotransferase (EC 2.7.4.3), encoded by 0000000.0.peg.1248.
- IMP + H2O -> Phosphate + H+ + Inosine in the cytoplasm. Inosine 5'-monophosphate phosphohydrolase (EC 3.1.3.5, 3.1.3.99), encoded by 0000000.0.peg.199.
- Inosine + ATP -> ADP + IMP in the cytoplasm. ATP:inosine 5'-phosphotransferase (EC 2.7.1.73), encoded by 0000000.0.peg.1100.

Genes: 0000000.0.peg.199, 0000000.0.peg.1100, 0000000.0.peg.1248